Aminobenzoate degradation in Escherichia coli DEC15D
Subsystem of AGORA2 Escherichia coli DEC15D, a genome-scale metabolic model of Escherichia coli DEC15D, version 2.01. It holds 6 reactions and 9 genes.

- 4-hydroxybenzoate + H+ <-> CO2 + Phenol in the cytosol. 4 hydroxybenzoate carboxy lyase phenol forming, encoded by BE35_RS02225 or WP_000933227.1. MetaNetX MNXR7063.
- 4-nitrophenyl phosphate(2-) + H2O -> H+ + phosphate + 4-Hydroxynitrobenzene, p-Nitrophenol in the cytosol. 4-Nitrophenyl phosphate phosphohydrolase (EC 3.1.3.1, 3.1.3.2, 3.1.3.41), encoded by (BE35_RS22845 or WP_001351506.1) or WP_000114237.1. MetaNetX MNXR6332.
- anthranilate + ATP <-> N-Adenylylanthranilate + Diphosphate in the cytosol. ATP:anthranilate N-adenylyltransferase, encoded by BE35_RS00200.
- 4-Aminobenzoate + 2 H+ + NADPH + O2 -> 4-Aminophenol + CO2 + H2O + NADP+ in the cytosol. 4-aminobenzoate,NADPH:oxygen oxidoreductase (1-hydroxylating, decarboxylating), encoded by WP_001175457.1 or BE35_RS01275.
- 4-Aminobenzoate + 2 H+ + NADH + O2 -> 4-Aminophenol + CO2 + H2O + NAD+ in the cytosol. 4-aminobenzoate,NADH:oxygen oxidoreductase (1-hydroxylating, decarboxylating), encoded by WP_001175457.1 or BE35_RS01275.
- Benzamide + H2O -> benzoate + Ammonium in the cytosol. Acylamide aminohydrolase (EC 3.5.1.4), encoded by BE35_RS23460. MetaNetX MNXR93869.